Cardiolipin Biosynthesis CL(12:0/a-15:0/17:0/i-24:0) (SMP0266518)

Organism: Mus musculus
Category: Metabolite Pathway / Metabolic

Description:
Cardiolipin (CL) is an important component of the inner mitochondrial membrane where it constitutes about 20% of the total lipid composition. It is essential for the optimal function of numerous enzymes that are involved in mitochondrial energy metabolism (Wikipedia). Cardiolipin biosynthesis occurs mainly in the mitochondria, but there also exists an alternative synthesis route for CDP-diacylglycerol that takes place in the endoplasmic reticulum. This second route may supplement this pathway. All membrane-localized enzymes are coloured dark green in the image. First, dihydroxyacetone phosphate (or glycerone phosphate) from glycolysis is used by the cytosolic enzyme glycerol-3-phosphate dehydrogenase [NAD(+)] to synthesize sn-glycerol 3-phosphate. Second, the mitochondrial outer membrane enzyme glycerol-3-phosphate acyltransferase esterifies an acyl-group to the sn-1 position of sn-glycerol 3-phosphate to form 1-acyl-sn-glycerol 3-phosphate (lysophosphatidic acid or LPA). Third, the enzyme 1-acyl-sn-glycerol-3-phosphate acyltransferase converts LPA into phosphatidic acid (PA or 1,2-diacyl-sn-glycerol 3-phosphate) by esterifying an acyl-group to the sn-2 position of the glycerol backbone. PA is then transferred to the inner mitochondrial membrane to continue cardiolipin synthesis. Fourth, magnesium-dependent phosphatidate cytidylyltransferase catalyzes the conversion of PA into CDP-diacylglycerol. Fifth, CDP-diacylglycerol--glycerol-3-phosphate 3-phosphatidyltransferase synthesizes phosphatidylglycerophosphate (PGP). Sixth, phosphatidylglycerophosphatase and protein-tyrosine phosphatase dephosphorylates PGP to form phosphatidylglycerol (PG). Last, cardiolipin synthase catalyzes the synthesis of cardiolipin by transferring a phosphatidyl group from a second CDP-diacylglycerol to PG. It requires a divalent metal cation cofactor.

References:
PMID 3027100, PMID 3755721, PMID 3015943, PMID 1721057, PMID 16682971, PMID 16141072